FNED7-bin-2 (celawson87/reverseEcology): Transport
Organism: an organism or community that the file does not name
5 reactions and 27 genes.
The model file names no subsystems; reactions are grouped by the subsystem or pathway that their identifiers have in BiGG, VMH, KEGG or MetaCyc, so a group may be only a fragment of its pathway.

1. NAD(P) transhydrogenase (rxn10125_c), EC 1.6.1.1
   NADH [cytosol] + NADP [cytosol] + 2 H+ [extracellular] <=> NAD [cytosol] + NADPH [cytosol] + 2 H+ [cytosol]
   Genes: FNED7-bin-2_CDS_2054 and (FNED7-bin-2_CDS_2053 or FNED7-bin-2_CDS_2052)

2. cytochrome oxidase bo3 (ubiquinol-8: 2.5 protons) (rxn10113_c)
   0.5 O2 [cytosol] + 2.5 H+ [cytosol] + Ubiquinol-8 [cytosol] => H2O [cytosol] + 2.5 H+ [extracellular] + Ubiquinone-8 [cytosol]
   Genes: FNED7-bin-2_CDS_2671 and (FNED7-bin-2_CDS_2037 or FNED7-bin-2_CDS_2672 or FNED7-bin-2_CDS_2038)

3. NADH dehydrogenase (ubiquinone-8 & 3.5 protons) (rxn10122_c), EC 1.6.5.3
   NADH [cytosol] + 4.5 H+ [cytosol] + Ubiquinone-8 [cytosol] <=> NAD [cytosol] + 3.5 H+ [extracellular] + Ubiquinol-8 [cytosol]
   Genes: FNED7-bin-2_CDS_2311 and FNED7-bin-2_CDS_2314 and FNED7-bin-2_CDS_2320 and FNED7-bin-2_CDS_2319 and FNED7-bin-2_CDS_2318 and FNED7-bin-2_CDS_2308 and FNED7-bin-2_CDS_2317 and FNED7-bin-2_CDS_2312 and FNED7-bin-2_CDS_2316 and FNED7-bin-2_CDS_2309 and FNED7-bin-2_CDS_2315 and FNED7-bin-2_CDS_2313 and (FNED7-bin-2_CDS_1561 or FNED7-bin-2_CDS_2310) and FNED7-bin-2_CDS_2321

4. cytochrome oxidase bd (menaquinol-8: 2 protons) (rxn10806_c)
   0.5 O2 [cytosol] + 2 H+ [cytosol] + Menaquinol 8 [cytosol] => H2O [cytosol] + 2 H+ [extracellular] + Menaquinone 8 [cytosol]
   Genes: (FNED7-bin-2_CDS_2672 or FNED7-bin-2_CDS_2037 or FNED7-bin-2_CDS_2038) or FNED7-bin-2_CDS_2671

5. cytochrome-c oxidase (H+/e- = 2) (rxn10043_c), EC 1.9.3.1
   0.5 O2 [cytosol] + 6 H+ [cytosol] + 2 Cytochrome c2+ [cytosol] <=> H2O [cytosol] + 4 H+ [extracellular] + 2 Cytochrome c3+ [cytosol]
   Genes: (FNED7-bin-2_CDS_2674 or FNED7-bin-2_CDS_2378) and (FNED7-bin-2_CDS_2675 or FNED7-bin-2_CDS_2377) and FNED7-bin-2_CDS_2669